purine deoxyribonucleosides salvage in an organism or community that the file does not name
Subsystem of GCA_000742135.1 (dienerlab/2026_strain_course), a genome-scale metabolic model of an organism or community that the file does not name. It holds 21 reactions and 6 genes.

1. ATP:2'-deoxy-5-hydroxymethylcytidine-5'-diphosphate phosphotransferase (rxn00107_c0), EC 2.7.4.6
   ATP + 2'-Deoxy-5-hydroxymethylcytidine-5'-diphosphate <-> ADP + 2'-Deoxy-5-hydroxymethylcytidine-5'-triphosphate  (cytosol)
   Genes: KN046818_1_3709 or KN046818_1_932

2. ATP:5-hydroxymethyldeoxycytidylate phosphotransferase (rxn00108_c0), EC 2.7.4.12, 2.7.4.13, 2.7.4.9
   ADP + 2'-Deoxy-5-hydroxymethylcytidine-5'-diphosphate <-> H+ + ATP + 5-Hydroxymethyldeoxycytidylate  (cytosol)
   Genes: KN046818_1_1565 or KN046818_1_4498

3. ATP:UDP phosphotransferase (rxn00117_c0), EC 2.7.4.6
   ATP + UDP <-> ADP + UTP  (cytosol)
   Genes: KN046818_1_3709 or KN046818_1_932

4. ATP:adenosine 5'-phosphotransferase (rxn00134_c0), EC 2.7.1.74
   ATP + Adenosine -> H+ + AMP + ADP  (cytosol)

5. ATP:GDP phosphotransferase (rxn00237_c0), EC 2.7.4.6
   ATP + GDP <-> ADP + GTP  (cytosol)
   Genes: KN046818_1_3709 or KN046818_1_932

6. ATP:CDP phosphotransferase (rxn00409_c0), EC 2.7.4.6
   ATP + CDP <-> ADP + CTP  (cytosol)
   Genes: KN046818_1_3709 or KN046818_1_932

7. ATP:IDP phosphotransferase (rxn00515_c0), EC 2.7.4.6
   ATP + IDP <-> ADP + ITP  (cytosol)
   Genes: KN046818_1_3709 or KN046818_1_932

8. ATP:dAMP phosphotransferase (rxn01127_c0), EC 2.7.4.3
   H+ + ATP + dAMP <-> ADP + dADP  (cytosol)
   Genes: KN046818_1_932

9. ATP:dADP phosphotransferase (rxn00839_c0), EC 2.7.4.6
   ATP + dADP <-> ADP + dATP  (cytosol)
   Genes: KN046818_1_3709 or KN046818_1_932

10. ATP:deoxycitidine 5'-phosphotransferase (rxn01220_c0), EC 2.7.1.74
   ATP + Deoxycytidine -> H+ + ADP + dCMP  (cytosol)

11. ATP:(d)GMP phosphotransferase (rxn01509_c0), EC 2.7.4.12, 2.7.4.13, 2.7.4.9
   H+ + ATP + dGMP <-> ADP + dGDP  (cytosol)
   Genes: KN046818_1_1565 or KN046818_1_4498

12. ATP:dGDP phosphotransferase (rxn01353_c0), EC 2.7.4.6
   ATP + dGDP <-> ADP + dGTP  (cytosol)
   Genes: KN046818_1_3709 or KN046818_1_932

13. ATP:dTMP phosphotransferase (rxn01513_c0), EC 2.7.4.12, 2.7.4.13, 2.7.4.9
   H+ + ATP + dTMP <-> ADP + dTDP  (cytosol)
   Genes: KN046818_1_1565 or KN046818_1_4498

14. ATP:dTDP phosphotransferase (rxn01512_c0), EC 2.7.4.6
   ATP + dTDP <-> ADP + TTP  (cytosol)
   Genes: KN046818_1_3709 or KN046818_1_932

15. ATP:dCDP phosphotransferase (rxn01673_c0), EC 2.7.4.6
   ATP + dCDP <-> ADP + dCTP  (cytosol)
   Genes: KN046818_1_3709 or KN046818_1_932

16. ATP:dUDP phosphotransferase (rxn01678_c0), EC 2.7.4.6
   ATP + dUDP <-> ADP + dUTP  (cytosol)
   Genes: KN046818_1_3709 or KN046818_1_932

17. ATP:dIDP phosphotransferase (rxn02517_c0), EC 2.7.4.6
   ATP + dIDP <-> ADP + dITP  (cytosol)
   Genes: KN046818_1_3709 or KN046818_1_932

18. ATP:deoxynucleoside 5'-phosphotransferase (rxn04044_c0), EC 2.7.1.145, 2.7.1.21
   ATP + Deoxynucleoside <-> ADP + Deoxynucleoside 5'-phosphate  (cytosol)
   Genes: KN046818_1_2584

19. ATP:deoxynucleoside-phosphate phosphotransferase (rxn06630_c0), EC 2.7.4.25, 2.7.4.14, 2.7.4.13
   ATP + Deoxynucleoside phosphate <-> ADP + Deoxynucleoside diphosphate  (cytosol)
   Genes: KN046818_1_1414 or KN046818_1_1565 or KN046818_1_4498

20. ATP:nucleoside-diphosphate phosphotransferase (rxn00238_c0), EC 2.7.4.6
   ATP + NDP <-> ADP + NTP  (cytosol)
   Genes: KN046818_1_3709 or KN046818_1_932

21. NTP:deoxycitidine 5'-phosphotransferase (rxn01668_c0), EC 2.7.1.74
   NTP + Deoxycytidine -> H+ + NDP + dCMP  (cytosol)